One subsystem of AGORA2 Streptococcus mutans TCI 242, a genome-scale metabolic model of Streptococcus mutans TCI 242, version 2.01: 25 reactions and 22 genes.

reaction | equation | compartment | EC | gene rule | PMID
(R)-2,3-Dihydroxy-3-methylpentanoate:NADP+ oxidoreductase | (R)-2,3-Dihydroxy-3-methylpentanoate + NADP+ <-> (R)-3-Hydroxy-3-methyl-2-oxopentanoate + H+ + NADPH | cytosol | 1.1.1.86 | (KAM_RS0100970 or ilvC) or (ilvC or KAM_RS0100970) | -
(S)-2-Aceto-2-hydroxybutanoate isomerase | (S)-2-Aceto-2-hydroxybutanoate <-> (R)-3-Hydroxy-3-methyl-2-oxopentanoate | cytosol | 1.1.1.86, 5.4.99.3 | (KAM_RS0100970 or ilvC) or (KAM_RS0100970 or ilvC) | -
acyl-CoA dehydrogenase (Isobutiryl-CoA) | 2 isobutyryl-CoA(4-) + O2 -> 2 2-Methylprop-2-enoyl-CoA + 2 H2O | cytosol | 1.3.8.1 | KAM_RS0104260 | -
dihydroxy-acid dehydratase (2,3-dihydroxy-3-methylbutanoate) | (R)-2,3-Dihydroxy-3-methylbutanoate -> 3-methyl-2-oxobutanoate + H2O | cytosol | 4.2.1.9 | KAM_RS0109555 or ilvD | -
3-methyl-2-oxobutanoate synthase | 3-Carboxy-3-hydroxy-4-methylpentanoate + CoA + H+ <-> 3-methyl-2-oxobutanoate + Acetyl-CoA + H2O | cytosol | 2.3.3.13, 4.1.3.12 | KAM_RS0106225 or I6L88_RS02730 | -
Valine Transaminase | 2-Oxoglutarate + L-valine <-> 3-methyl-2-oxobutanoate + L-glutamate | cytosol | 2.6.1.42, 2.6.1.6 | KAM_RS0105410 | -
Isoleucine Transaminase | 2-Oxoglutarate + L-isoleucine <-> 3-methyl-2-oxopentanoate + L-glutamate | cytosol | 2.6.1.42 | KAM_RS0105410 | -
2-oxoisovalerate dehydrogenase (acylating; 3-methyl-2-oxopentanoate) | 3-methyl-2-oxopentanoate + CoA + NAD+ -> 2-methylbutanoyl-CoA(4-) + CO2 + NADH | cytosol | 1.2.1.25 | - | -
(S)-2-methylbutanoyl-CoA:oxygen 2,3-oxidoreductase | 2 2-methylbutanoyl-CoA(4-) + O2 -> 2 2-methylcrotonoyl-CoA(4-) + 2 H2O | cytosol | 1.3.8.1 | KAM_RS0104260 | -
Leucine Transaminase | 2-Oxoglutarate + L-leucine <-> 4-methyl-2-oxopentanoate + L-glutamate | cytosol | 2.6.1.42, 2.6.1.6, 2.6.1.67 | KAM_RS0105410 | -
2-oxoisovalerate dehydrogenase (acylating; 4-methyl-2-oxopentaoate) | 4-methyl-2-oxopentanoate + CoA + NAD+ <-> CO2 + Isovaleryl-CoA + NADH | cytosol | 1.2.1.25 | - | -
Dihydroxy-acid dehydratase (2,3-dihydroxy-3-methylpentanoate) | (R)-2,3-Dihydroxy-3-methylpentanoate -> 3-methyl-2-oxopentanoate + H2O | cytosol | 4.2.1.9 | KAM_RS0109555 or ilvD | -
(2R,3S)-3-methylmalate:NAD+ oxidoreductase | D-erythro-3-Methylmalate + NAD+ -> 2-Oxobutanoate + CO2 + NADH | cytosol | - | WP_002262707.1 or KAM_RS0106220 | -
(S)-2-Aceto-2-hydroxybutanoate pyruvate-lyase (carboxylating) | 2-Oxobutanoate + Hydroxy ethyl Thiamin diphosphate <-> (S)-2-Aceto-2-hydroxybutanoate + Thiamine diphosphate | cytosol | 2.2.1.6 | ((KAM_RS0100965 or ilvN) and KAM_RS0100960) or (I6L88_RS07820 or WP_002289331.1) | -
pyruvatethiamin diphosphate acetaldehydetransferase | H+ + Pyruvate + Thiamine diphosphate -> CO2 + Hydroxy ethyl Thiamin diphosphate | cytosol | 2.2.1.6 | (KAM_RS0100960 and (KAM_RS0100965 or ilvN)) or KAM_RS0106540 or (KAM_RS0106415 and KAM_RS0106410) or (WP_002289331.1 or I6L88_RS07820) | -
2-Acetolactate pyruvate-lyase (carboxylating) | (S)-2-Acetolactate + Thiamine diphosphate <-> Hydroxy ethyl Thiamin diphosphate + Pyruvate | cytosol | 2.2.1.6 | ((KAM_RS0100965 or ilvN) and KAM_RS0100960) or KAM_RS0106540 or (I6L88_RS07820 or WP_002289331.1) | -
acetolactate synthase | H+ + 2 Pyruvate -> (S)-2-Acetolactate + CO2 | cytosol | 2.2.1.6 | I6L88_RS07820 or WP_002289331.1 | -
(S)-2-Acetolactate isomerase | (S)-2-Acetolactate <-> 2-Oxo-3-hydroxyisovalerate | cytosol | 5.4.99.3, 1.1.1.86 | KAM_RS0100970 or ilvC | -
ketol-acid reductoisomerase (2,3-dihydroxy-3-methylbutanoate) | (R)-2,3-Dihydroxy-3-methylbutanoate + NADP+ <-> 2-Oxo-3-hydroxyisovalerate + H+ + NADPH | cytosol | 1.1.1.86 | (ilvC or KAM_RS0100970) or (ilvC or KAM_RS0100970) | -
ketol-acid reductoisomerase (2,3-dihydroxy-3-methylbutanoate) | (R)-2,3-Dihydroxy-3-methylbutanoate + NADP+ <-> (S)-2-Acetolactate + H+ + NADPH | cytosol | 1.1.1.86 | (ilvC or KAM_RS0100970) or (ilvC or KAM_RS0100970) | -
Lipoamide synthase | S-Acetyldihydrolipoamide + Thiamine diphosphate -> Hydroxy ethyl Thiamin diphosphate + lipoamide | cytosol | 1.2.4.1 | KAM_RS0106410 and KAM_RS0106415 | -
3-isopropylmalate dehydrogenase (EC 1.1.1.85) | 3-Carboxy-2-hydroxy-4-methylpentanoate + NAD+ <-> 3-Carboxy-4-methyl-2-oxopentanoate + H+ + NADH | cytosol | 1.1.1.85 | (KAM_RS0106220 or WP_002262707.1) or (WP_002262707.1 or KAM_RS0106220) | -
2-Oxo-4-methyl-3-carboxypentanoate decarboxylation | 3-Carboxy-4-methyl-2-oxopentanoate + H+ -> 4-methyl-2-oxopentanoate + CO2 | cytosol | 1.1.1.85 | WP_002262707.1 or KAM_RS0106220 | -
3-isopropylmalate dehydratase | 3-Carboxy-2-hydroxy-4-methylpentanoate <-> 2-Isopropylmaleate + H2O | cytosol | 4.2.1.33 | (leuD or KAM_RS0106210) or (KAM_RS0106215 or leuC) or ((leuC or KAM_RS0106215) and (leuD or KAM_RS0106210)) | -
2-isopropylmalate hydratase | 2-Isopropylmaleate + H2O <-> 3-Carboxy-3-hydroxy-4-methylpentanoate | cytosol | 4.2.1.33 | (KAM_RS0106210 or leuD) or (KAM_RS0106215 or leuC) or ((KAM_RS0106210 or leuD) and (KAM_RS0106215 or leuC)) | -

Subsystem: Valine, leucine, and isoleucine metabolism